Pantothenate and CoA biosynthesis in Limosilactobacillus reuteri
Subsystem of Lactobacillus reuteri strain TMW1.112 (Tjmoutinho/Lactobacillus), a genome-scale metabolic model of Limosilactobacillus reuteri. It holds 11 reactions and 7 genes.
The model file names no subsystems; reactions are grouped by the subsystem or pathway that their identifiers have in BiGG, VMH, KEGG or MetaCyc, so a group may be only a fragment of its pathway.

1. ATP:pantothenate 4'-phosphotransferase, EC 2.7.1.33
   ATP + PAN <=> ADP + H+ + 4-phosphopantothenate  (cytosol)
   Genes: 1598__SBML_DOT\SBML_DOT__peg_._1685 or 1598__SBML_DOT\SBML_DOT__peg_._1685

2. (R)-4'-Phosphopantothenate:L-cysteine ligase, EC 6.3.2.5
   CTP + L-Cysteine + 4-phosphopantothenate => PPi + CMP + 2 H+ + (R)-4'-Phosphopantothenoyl-L-cysteine  (cytosol)
   Genes: 1598__SBML_DOT\SBML_DOT__peg_._622

3. ATP:pantothenate 4'-phosphotransferase, EC 2.7.1.33
   ATP + N-Pantothenoylcysteine <=> ADP + H+ + (R)-4'-Phosphopantothenoyl-L-cysteine  (cytosol)
   Genes: 1598__SBML_DOT\SBML_DOT__peg_._1685

4. N-[(R)-4'-Phosphopantothenoyl]-L-cysteine carboxy-lyase, EC 4.1.1.36
   H+ + (R)-4'-Phosphopantothenoyl-L-cysteine => CO2 + Phosphopantetheine  (cytosol)
   Genes: 1598__SBML_DOT\SBML_DOT__peg_._622 and 1598__SBML_DOT\SBML_DOT__peg_._622

5. ATP:pantetheine-4'-phosphate adenylyltransferase, EC 2.7.7.3
   ATP + Phosphopantetheine <=> PPi + Dephospho-CoA  (cytosol)
   Genes: 1598__SBML_DOT\SBML_DOT__peg_._858

6. ATP:dephospho-CoA 3'-phosphotransferase, EC 2.7.1.24
   ATP + Dephospho-CoA => ADP + CoA + H+  (cytosol)
   Genes: 1598__SBML_DOT\SBML_DOT__peg_._698

7. ATP:pantothenate 4'-phosphotransferase, EC 2.7.1.33, 2.7.1.34
   ATP + Pantetheine <=> ADP + H+ + Phosphopantetheine  (cytosol)
   Genes: 1598__SBML_DOT\SBML_DOT__peg_._1685

8. [Acyl-carrier-protein] 4'-pantetheine-phosphohydrolase, EC 3.1.4.14
   2 H+ + Phosphopantetheine + apo-ACP => H2O + ACP  (cytosol)

9. (R)-4'-Phosphopantothenate:L-cysteine ligase, EC 6.3.2.5, 6.3.2.51
   ATP + L-Cysteine + 4-phosphopantothenate => PPi + AMP + 2 H+ + (R)-4'-Phosphopantothenoyl-L-cysteine  (cytosol)
   Genes: 1598__SBML_DOT\SBML_DOT__peg_._622

10. (R)-Pantoate:NADP+ 2-oxidoreductase, EC 1.1.1.169
   NADP + Pantoate <=> NADPH + H+ + 2-Dehydropantoate  (cytosol)
   Genes: (1598__SBML_DOT\SBML_DOT__peg_._1888 or 1598__SBML_DOT\SBML_DOT__peg_._321) or (1598__SBML_DOT\SBML_DOT__peg_._1888 or 1598__SBML_DOT\SBML_DOT__peg_._321)

11. 5,10-Methylenetetrahydrofolate:3-methyl-2-oxobutanoate hydroxymethyltransferase, EC 2.1.2.11
   H2O + 3-Methyl-2-oxobutanoate + 5-10-Methylenetetrahydrofolate <=> Tetrahydrofolate + 2-Dehydropantoate  (cytosol)
   Genes: 1598__SBML_DOT\SBML_DOT__peg_._74